A KEGG organism pathway
Organism: Mycobacterium avium subsp. paratuberculosis E1 (Prokaryotes > Bacteria > Actinomycetota > Mycobacterium)
Genes are placed on KEGG's reference pathway by orthology. The organism may not use every step.

Reactions
- L-Tyrosine <=> 3-(4-Hydroxyphenyl)pyruvate. L-Tyrosine + 2-Oxoglutarate <=> 3-(4-Hydroxyphenyl)pyruvate + L-Glutamate (R00734, EC 2.6.1.9). Catalysed by histidinol-phosphate aminotransferase: RC58_12700, RC58_17985, RC58_21540.
- Prephenate => 3-(4-Hydroxyphenyl)pyruvate. Prephenate + NAD+ <=> 3-(4-Hydroxyphenyl)pyruvate + CO2 + NADH + H+ (R01728, EC 1.3.1.12). Catalysed by prephenate dehydrogenase: RC58_17855.

The pathway described above: Novobiocin biosynthesis - Mycobacterium avium subsp. paratuberculosis E1
KEGG pathway mavi00401
Class: Metabolism > Biosynthesis of other secondary metabolites
